AGORA2 Streptococcus pneumoniae GA41688: Vitamin B6 metabolism
Organism: Streptococcus pneumoniae GA41688
4 reactions and 5 genes.

1. 4-Hydroxy-L-threonine synthase (4HTHRS), EC 4.2.3.1
   H2O + O-Phospho-4-hydroxy-L-threonine -> 4-Hydroxy-L-threonine + phosphate  (cytosol)
   Genes: SPAR74_RS13225
   MetaNetX MNXR239

2. Erythrose 4-phosphate dehydrogenase (E4PD), EC 1.2.1.72
   D-Erythrose 4-phosphate + H2O + NAD+ <-> 4-Phospho-D-erythronate + 2 H+ + NADH  (cytosol)
   Genes: 760815.3.1968.peg
   MetaNetX MNXR1822

3. Pyridoxine biosynthesis glutamine amidotransferase (PLPS), EC 2.4.2.-
   Glyceraldehyde 3-phosphate + L-glutamine + D-ribulose 5-phosphate(2-) -> L-glutamate + 3 H2O + H+ + phosphate + Pyridoxal 5-phosphate  (cytosol)
   Genes: SPAR74_RS10220 or SPAR74_RS10225
   MetaNetX MNXR79873

4. Pyridoxal Kinase (PYDXK), EC 2.7.1.35
   ATP + Pyridoxal -> ADP + H+ + Pyridoxal 5-phosphate  (cytosol)
   Genes: 760815.3.1554_12.peg
   Rhea 10227; KEGG R00174; MetaNetX MNXR103361